One subsystem of 28128.0 (lanl/friendlyNets), a genome-scale metabolic model of Prevotella corporis: 55 reactions and 31 genes.
The model file names no subsystems; reactions are grouped by the subsystem or pathway that their identifiers have in BiGG, VMH, KEGG or MetaCyc, so a group may be only a fragment of its pathway.

reaction | equation | compartment | EC | gene rule | PMID
ATP:CMP phosphotransferase | ATP + CMP + H+ <=> ADP + CDP | cytosol | 2.7.4.14, 2.7.4.25 | WP_060940857.1 or WP_060939932.1 | -
ATP:CDP phosphotransferase | ATP + CDP => ADP + CTP | cytosol | 2.7.4.6 | - | -
2'-Deoxyuridine 5'-triphosphate:oxydized-thioredoxin 2'-oxidoreductase | trdrd + CTP => trdox + H2O + dCTP | cytosol | 1.17.4.2 | WP_060941467.1 | -
dCTP:cytidine 5'-phosphotransferase | dCTP + Cytidine <=> CMP + H+ + dCDP | cytosol | 2.7.1.48 | WP_025876187.1 or WP_060941369.1 | -
ATP:dCMP phosphotransferase | dCMP + ATP + H+ <=> dCDP + ADP | cytosol | 2.7.4.14, 2.7.4.25 | WP_060940857.1 or WP_060939932.1 | -
dCTP:uridine 5'-phosphotransferase | Uridine + dCTP <=> H+ + UMP + dCDP | cytosol | 2.7.1.48 | WP_025876187.1 or WP_060941369.1 | -
dATP:uridine 5'-phosphotransferase | dATP + Uridine <=> dADP + H+ + UMP | cytosol | 2.7.1.48 | WP_025876187.1 or WP_060941369.1 | -
Uridine 5'-monophosphate phosphohydrolase | H2O + UMP => Phosphate + Uridine | cytosol | 3.1.3.5 | WP_025876138.1 or WP_060941061.1 or WP_060940807.1 or WP_060940006.1 or WP_156439213.1 | -
dTTP:uridine 5'-phosphotransferase | Uridine + TTP => H+ + UMP + dTDP | cytosol | 2.7.1.48 | WP_025876187.1 or WP_060941369.1 | -
dGTP:uridine 5'-phosphotransferase | dGTP + Uridine <=> H+ + UMP + dGDP | cytosol | 2.7.1.48 | WP_025876187.1 or WP_060941369.1 | -
ATP:UMP phosphotransferase | ATP + H+ + UMP <=> ADP + UDP | cytosol | 2.7.4.14, 2.7.4.22, 2.7.4.4 | WP_025877060.1 | -
dUTP:uridine 5'-phosphotransferase | Uridine + dUTP <=> H+ + UMP + dUDP | cytosol | 2.7.1.48 | WP_025876187.1 or WP_060941369.1 | -
ITP:uridine 5'-phosphotransferase | ITP + Uridine <=> H+ + IDP + UMP | cytosol | 2.7.1.48 | WP_025876187.1 | -
ITP:cytidine 5'-phosphotransferase | ITP + Cytidine <=> IDP + CMP + H+ | cytosol | 2.7.1.48 | WP_025876187.1 | -
dUTP:cytidine 5'-phosphotransferase | dUTP + Cytidine <=> dUDP + CMP + H+ | cytosol | 2.7.1.48 | WP_025876187.1 or WP_060941369.1 | -
dGTP:cytidine 5'-phosphotransferase | dGTP + Cytidine <=> CMP + H+ + dGDP | cytosol | 2.7.1.48 | WP_025876187.1 or WP_060941369.1 | -
ATP:dTDP phosphotransferase | ATP + dTDP => ADP + TTP | cytosol | 2.7.4.6 | - | -
dTTP:cytidine 5'-phosphotransferase | TTP + Cytidine => CMP + H+ + dTDP | cytosol | 2.7.1.48 | WP_025876187.1 or WP_060941369.1 | -
UTP:uridine 5'-phosphotransferase | UTP + Uridine => UDP + H+ + UMP | cytosol | 2.7.1.48 | WP_025876187.1 or WP_060941369.1 | -
GTP:uridine 5'-phosphotransferase | GTP + Uridine => GDP + H+ + UMP | cytosol | 2.7.1.48 | WP_025876187.1 | -
ATP:uridine 5'-phosphotransferase | ATP + Uridine => ADP + H+ + UMP | cytosol | 2.7.1.48 | WP_025876187.1 | -
dATP:cytidine 5'-phosphotransferase | dATP + Cytidine <=> CMP + H+ + dADP | cytosol | 2.7.1.48 | WP_025876187.1 or WP_060941369.1 | -
NADPH:oxidized-thioredoxin oxidoreductase | NADPH + H+ + trdox <=> NADP + trdrd | cytosol | 1.6.4.5, 1.8.1.9 | WP_060941142.1 | -
2'-Deoxyuridine 5'-triphosphate:oxydized-thioredoxin 2'-oxidoreductase | UTP + trdrd => H2O + dUTP + trdox | cytosol | 1.17.4.2 | WP_060941467.1 | -
dUTP nucleotidohydrolase | H2O + dUTP => PPi + 2 H+ + dUMP | cytosol | 3.6.1.19, 3.6.1.23 | WP_060940905.1 | -
2'-Deoxyuridine 5'-monophosphate phosphohydrolase | H2O + dUMP => Phosphate + Deoxyuridine | cytosol | 3.1.3.5 | WP_025876138.1 or WP_060941061.1 or WP_060940807.1 or WP_060940006.1 or WP_156439213.1 or WP_060940006.1 | -
ATP:deoxyuridine 5'-phosphotransferase | ATP + Deoxyuridine => ADP + H+ + dUMP | cytosol | 2.7.1.21 | WP_060940287.1 | -
5,10-Methylenetetrahydrofolate:dUMP C-methyltransferase | 5-10-Methylenetetrahydrofolate + dUMP => dTMP + Dihydrofolate | cytosol | 2.1.1.45 | WP_025875559.1 | -
Thymidylate 5'-phosphohydrolase | dTMP + H2O => Phosphate + Thymidine | cytosol | 3.1.3.35, 3.1.3.5 | WP_025876138.1 or WP_060941061.1 or WP_060940807.1 or WP_060940006.1 or WP_156439213.1 | -
ATP:thymidine 5'-phosphotransferase | ATP + Thymidine => ADP + H+ + dTMP | cytosol | 2.7.1.21 | WP_060940287.1 | -
ATP:dTMP phosphotransferase | ATP + H+ + dTMP => ADP + dTDP | cytosol | 2.7.4.12, 2.7.4.13, 2.7.4.9 | - | -
deoxyuridine:orthophosphate 2-deoxy-D-ribosyltransferase | Phosphate + Deoxyuridine <=> Uracil + deoxyribose-1-phosphate | cytosol | 2.4.2.1, 2.4.2.23, 2.4.2.3 | WP_060940534.1 or WP_036890522.1 | -
UMP:diphosphate phospho-alpha-D-ribosyltransferase | Uracil + PRPP => PPi + H+ + UMP | cytosol | 2.4.2.9 | WP_060941371.1 | -
CTP diphosphohydrolase (diphosphate-forming) | H2O + CTP => PPi + CMP + 2 H+ | cytosol | 3.6.1.-, 3.6.1.65, 3.6.1.8 | WP_060940790.1 | -
(S)-Dihydroorotate amidohydrolase | S-Dihydroorotate + H2O <=> N-Carbamoyl-L-aspartate + H+ | cytosol | 3.5.2.3 | WP_060940746.1 | -
2',3'-Cyclic CMP 3'-nucleotidohydrolase | 2',3'-Cyclic CMP + H2O => 3'-CMP + H+ | cytosol | 3.1.4.16 | WP_060940807.1 | -
Cytidine-5'-monophosphate phosphohydrolase | H2O + CMP => Phosphate + Cytidine | cytosol | 3.1.3.5, 3.1.3.91 | WP_025876138.1 or WP_060941061.1 or WP_060940807.1 or WP_156439213.1 or WP_060940006.1 | -
GTP:cytidine 5'-phosphotransferase | GTP + Cytidine => GDP + CMP + H+ | cytosol | 2.7.1.-, 2.7.1.48 | WP_025876187.1 | -
ATP:cytidine 5'-phosphotransferase | ATP + Cytidine => ADP + CMP + H+ | cytosol | 2.7.1.-, 2.7.1.213, 2.7.1.48 | WP_025876187.1 | -
UTP:cytidine 5'-phosphotransferase | UTP + Cytidine => UDP + CMP + H+ | cytosol | 2.7.1.48 | WP_025876187.1 | -
Cytidine aminohydrolase | H2O + H+ + Cytidine => NH3 + Uridine | cytosol | 3.5.4.5 | WP_060941362.1 | -
2',3'-Cyclic UMP 3'-nucleotidohydrolase | 2',3'-Cyclic UMP + H2O => 3'-UMP + H+ | cytosol | 3.1.4.16 | WP_060940807.1 | -
hydrogen-carbonate:L-glutamine amido-ligase (ADP-forming, carbamate-phosphorylating) | H2O + 2 ATP + L-Glutamine + H2CO3 => 2 ADP + Phosphate + L-Glutamate + 2 H+ + Carbamoylphosphate | cytosol | 6.3.5.5 | WP_060940518.1 and WP_060940517.1 | -
Carbamoyl-phosphate:L-aspartate carbamoyltransferase | L-Aspartate + Carbamoylphosphate => Phosphate + H+ + N-Carbamoyl-L-aspartate | cytosol | 2.1.3.2 | WP_025876497.1 or WP_025876501.1 | -
(S)-dihydroorotate:NAD+ oxidoreductase | NAD + S-Dihydroorotate <=> NADH + H+ + Orotate | cytosol | 1.3.1.14, 1.3.3.2 | WP_060940189.1 or WP_060940190.1 | -
Orotidine-5'-phosphate:diphosphate phospho-alpha-D-ribosyl-transferase | Orotate + PRPP => PPi + H+ + Orotidylic acid | cytosol | 2.4.2.10 | WP_060940349.1 | -
orotidine-5'-phosphate carboxy-lyase (UMP-forming) | Orotidylic acid + H+ => UMP + CO2 | cytosol | 4.1.1.23 | WP_060940106.1 | -
ATP:UDP phosphotransferase | ATP + UDP => ADP + UTP | cytosol | 2.7.4.6 | - | -
Uridine triphosphate pyrophosphohydrolase | H2O + UTP => PPi + 2 H+ + UMP | cytosol | 3.6.1.19, 3.6.1.8 | WP_060940790.1 | -
UTP:L-glutamine amido-ligase (ADP-forming) | H2O + ATP + L-Glutamine + UTP => ADP + Phosphate + L-Glutamate + CTP + 2 H+ | cytosol | 6.3.4.2 | WP_028901693.1 | -
UTP:ammonia ligase(ADP-forming) | ATP + NH3 + UTP => ADP + Phosphate + CTP + 2 H+ | cytosol | 6.3.4.2 | WP_028901693.1 | -
2'-Deoxycytidine 5'-monophosphate phosphohydrolase | H2O + dCMP => Deoxycytidine + Phosphate | cytosol | 3.1.3.-, 3.1.3.5 | WP_025876138.1 or WP_060941061.1 or WP_060940807.1 or WP_060940006.1 or WP_156439213.1 | -
Deoxycytidine aminohydrolase | H2O + H+ + Deoxycytidine => NH3 + Deoxyuridine | cytosol | 3.5.4.14, 3.5.4.5 | WP_060941362.1 | -
ATP:deoxycitidine 5'-phosphotransferase | ATP + Deoxycytidine => ADP + H+ + dCMP | cytosol | 2.7.1.145, 2.7.1.74 | - | -
dCMP aminohydrolase | H2O + H+ + dCMP => dUMP + NH3 | cytosol | 3.5.4.12 | WP_025876857.1 | -

Subsystem: Pyrimidine metabolism